skm_prot (Jeanne-Got/conquests): COA SYNTHESIS
Organism: an organism or community that the file does not name
7 reactions and 9 genes.
The model file names no subsystems; reactions are grouped by the subsystem or pathway that their identifiers have in BiGG, VMH, KEGG or MetaCyc, so a group may be only a fragment of its pathway.

reaction | equation | compartment | EC | gene rule | PMID
r0579: ATP:pantothenate 4-phosphotransferase Pantothenate and CoA biosynthesis EC:2.7.1.33 | ATP(4-) + pantetheine → ADP(3-) + H+ + pantetheine 4'-phosphate(2-) | mitochondrion | 2.7.1.33, 2.7.1.34 | HGNC:15894 or HGNC:19365 or HGNC:19366 or HGNC:8598 | -
r0614: N-[(R)-4-Phosphopantothenoyl]-L-cysteine carboxy-lyase Pantothenate and CoA biosynthesis EC:4.1.1.36 | N-[(R)-4-phosphonatopantothenoyl]-L-cysteinate(3-) + H+ ⇌ CO2 + pantetheine 4'-phosphate(2-) | mitochondrion | 4.1.1.36 | HGNC:28107 | -
r0580: N-((R)-Pantothenoyl)-L-cysteine carboxy-lyase Pantothenate and CoA biosynthesis EC:4.1.1.30 | N-[(R)-pantothenoyl]-L-cysteinate + H+ → CO2 + pantetheine | cytoplasm | 4.1.1.30 | - | -
r0578: ATP:pantothenate 4-phosphotransferase Pantothenate and CoA biosynthesis EC:2.7.1.33 | ATP(4-) + pantetheine ⇌ ADP(3-) + H+ + pantetheine 4'-phosphate(2-) | cytoplasm | - | HGNC:15894 or HGNC:19365 or HGNC:19366 or HGNC:8598 | -
PTPAT: Phosphopantetheine adenylyltransferase (EC 2.7.7.3) | ATP(4-) + H+ + pantetheine 4'-phosphate(2-) → 3'-dephospho-CoA(2-) + diphosphate(3-) | cytoplasm | - | HGNC:29932 | -
r0591: Dephospho-CoA nucleotidohydrolase Pantothenate and CoA biosynthesis EC:3.6.1.9 | 3'-dephospho-CoA(2-) + H2O ⇌ AMP(2-) + 2 H+ + pantetheine 4'-phosphate(2-) | cytoplasm | - | HGNC:3356 or HGNC:3358 | -
r0671: (R)-4-Phosphopantothenate:L-cysteine ligase EC:6.3.2.5 | (R)-4'-phosphonatopantothenate(3-) + CTP(4-) + L-cysteine → N-[(R)-4-phosphonatopantothenoyl]-L-cysteinate(3-) + CMP(2-) + H+ + diphosphate(3-) | cytoplasm | - | HGNC:25686 | -